One subsystem of Generated by homology with MetaCyc database (JunGeng/Microbiota-D3), a genome-scale metabolic model of Pseudocoprococcus catus: 3 reactions and 5 genes.

- ATP + alpha-D-glucopyranose 1-phosphate + H+ -> ADP-alpha-D-glucose + diphosphate in the system. ADP-glucose pyrophosphorylase;glucose 1-phosphate adenylyltransferase;glucose-1-phosphate adenylyltransferase (EC 2.7.7.27), encoded by WP_117528377.1 or WP_117528378.1. Rhea 12121; KEGG R00948.
- alpha-D-glucopyranose 1-phosphate <-> D-glucose-6-phosphate in the system. phosphoglucomutase;alpha-phosphoglucomutase (EC 5.4.2.2), encoded by WP_117528855.1. Rhea 23539; KEGG R00959.
- D-glucose-6-phosphate <-> beta-D-fructofuranose 6-phosphate in the system. phosphohexose isomerase;phosphoglucose isomerase;glucose-6-phosphate isomerase;Glucose-6-phosphate isomerase;glucose 6-phosphate isomerase (EC 5.3.1.9), encoded by WP_117527341.1 or WP_117528240.1. Rhea 11819; KEGG R00771.

Genes: WP_117528377.1, WP_117528378.1, WP_117528855.1, WP_117527341.1, WP_117528240.1

Subsystem: starch biosynthesis